AGORA2 Escherichia coli EC1846: Reactions with no subsystem
Organism: Escherichia coli EC1846
39 reactions and 21 genes.

- ADP [cytosol] + 4 H+ [periplasm] + phosphate [cytosol] => ATP [cytosol] + H2O [cytosol] + 3 H+ [cytosol]. ATP synthase (four protons for one ATP), periplasmatic, no gene assigned.
- 2 H+ [cytosol] + 0.5 O2 [cytosol] + Ubiquinol-8 [cytosol] => H2O [cytosol] + 2 H+ [periplasm] + Ubiquinone-8 [cytosol]. cytochrome oxidase bd (ubiquinol-8: 2 protons), periplasmatic, no gene assigned.
- Formate [cytosol] + 3 H+ [cytosol] + Ubiquinone-8 [cytosol] => CO2 [cytosol] + 2 H+ [periplasm] + Ubiquinol-8 [cytosol]. formate dehydrogenase (quinone-8: 2 protons), periplasmatic, no gene assigned.
- Reduced FMN + Isethionic acid + O2 => FMN + glycolaldehyde + H2O + H+ + Sulfite in the cytosol. FMNH2-dependent monooxygenase (EC 1.14.14.5), encoded by ECEC1846_RS20245 or WP_000055981.1.
- Reduced FMN + methanesulfonate + O2 => formaldehyde + FMN + H2O + H+ + Sulfite in the cytosol. FMNH2-dependent monooxygenase (methanesulfonate) (EC 1.14.14.34, 1.14.14.5, 1.14.14.), encoded by ECEC1846_RS20245 or WP_000055981.1.
- ethanesulfonate + Reduced FMN + O2 => Acetaldehyde + FMN + H2O + H+ + Sulfite in the cytosol. FMNH2-dependent monooxygenase (ethanesulfonate), encoded by ECEC1846_RS20245 or WP_000055981.1.
- butanesulfonate + Reduced FMN + O2 => Butanal + FMN + H2O + H+ + Sulfite in the cytosol. FMNH2-dependent monooxygenase (butanesulfonate) (EC 1.14.14.5), encoded by ECEC1846_RS20245 or WP_000055981.1.
- Reduced FMN + hexanesulfonate + O2 => FMN + H2O + H+ + hexanal + Sulfite in the cytosol. FMN-dependent monooxygenase (hexanesulfonate), encoded by WP_000055981.1 or ECEC1846_RS20245.
- Reduced FMN + O2 + sulfoacetate => FMN + glyoxylate + H2O + H+ + Sulfite in the cytosol. FMNH2-dependent monooxygenase (sulfoacetate), encoded by WP_000055981.1 or ECEC1846_RS20245.
- 2 Fe2+ + H+ + NAD+ <=> 2 Fe3+ + NADH in the cytosol. Fe2 NAD oxidoreductase, encoded by ECEC1846_RS20875.
- 0.0030965 10-Formyltetrahydrofolate + 0.0030965 2-Demethylmenaquinone 8 + 0.0030965 5-Methyltetrahydrofolate + 0.0030965 acyl carrier protein + 0.025011 Peptidoglycan polymer (n subunits) + 0.0030965 Adenosylcobalamin + 0.42793 L-alanine + 0.0030965 S-Adenosyl-L-methionine + 0.2467 L-arginine + 0.20083 L-asparagine + 0.20083 L-aspartate + 40.1102 ATP + 0.0030965 calcium(2+) + 0.0030965 Chloride + 0.010648 cardiolipin (tetraoctadecanoyl, n-C18:0) + 0.010648 cardiolipin (14-methyl-hexadecanoyl, anteiso-C17) + 0.010648 cardiolipin (15-methyl-hexadecanoyl, iso-C17) + 0.0030965 CoA + 0.0030965 Co2+ + 0.025011 core oligosaccharide lipid A + 0.084104 CTP + 0.0030965 Cu2+ + 0.076147 L-cysteine + 0.015892 dATP + 0.016149 dCTP + 0.016149 dGTP + DNA replication + 0.02504 dTDP-L-rhamnose + 0.015892 dTTP + 0.0030965 FAD + 0.0030965 Fe2+ + 0.0030965 Fe3+ + 0.21909 L-glutamine + 0.21909 L-glutamate + 0.50987 Glycine + 0.0030965 Reduced glutathione + 0.13541 GTP + 35.5403 H2O + 0.079264 L-histidine + 0.2418 L-isoleucine + 0.0030965 potassium + 0.02504 KDO(2)-lipid IV(A) with laurate + 0.37539 L-leucine + 0.28544 L-lysine + 0.1278 L-methionine + 0.0030965 magnesium + 0.0030965 Mn2+ + 0.0030965 Menaquinone 8 + 0.0030965 NAD+ + 0.0030965 NADP+ + 0.010648 phosphatidylethanolamine (dioctadecanoyl, n-C18:0) + 0.010648 Phosphatidylethanolamine (14-methyl-hexadecanoyl, anteiso-C17) + 0.010648 Phosphatidylethanolamine (15-methyl-hexadecanoyl, iso-C17) + 0.010648 Phosphatidylglycerol (dioctadecanoyl, n-C18:0) + 0.010648 Phosphatidylglycerol (14-methyl-hexadecanoyl, anteiso-C17) + 0.010648 Phosphatidylglycerol (15-methyl-hexadecanoyl, iso-C17) + 0.15452 L-phenylalanine + 0.0030965 Protoheme + 0.18435 L-proline + Protein biosynthesis + 0.0030965 Putrescine + 0.0030965 Pyridoxal 5-phosphate + 0.0030965 Ubiquinone-8 + 0.0030965 Riboflavin + RNA transcription + 0.17946 L-serine + 0.0030965 Siroheme + 0.0030965 sulfate + 0.0030965 Spermidine + 0.0030965 5,6,7,8-Tetrahydrofolate + 0.0030965 Thiamine diphosphate + 0.21107 L-threonine + 0.047202 L-tryptophan + 0.12068 L-tyrosine + 0.025011 Undecaprenyl diphosphate + 0.090832 UTP + 0.35223 L-valine + 0.0030965 Zinc => 0.025011 Peptidoglycan polymer (n-1 subunits) + 40 ADP + 0.0030965 apoprotein + Produced biomass + 0.0030965 Cobinamide + 0.0030965 5,6-Dimethylbenzimidazole + 40 H+ + 39.9969 phosphate + 0.4846 Diphosphate in the cytosol. bio1, no gene assigned.
- H+ + NADH + Riboflavin => NAD+ + Reduced riboflavin in the cytosol. flavin reductase (NAD) (EC 1.5.1.36, 1.5.1.41), encoded by ECEC1846_RS22415.
- Reduced ferredoxin + NADP+ => Oxidized ferredoxin + H+ + NADPH in the cytosol. frdo (EC 1.18.1.2), encoded by WP_001287049.1 or ECEC1846_RS02535 or WP_000796310.1.
- Reduced ferredoxin => Oxidized ferredoxin + Hydrogen in the cytosol. hydrogen:ferredoxin oxidoreductase (EC 1.12.7.2), no gene assigned.
- Hydrogen [cytosol] + 2 H+ [cytosol] + Ubiquinone-8 [cytosol] => 2 H+ [periplasm] + Ubiquinol-8 [cytosol]. hydrogenase (ubiquinone-8: 2 protons), periplasmatic, no gene assigned.
- Hydrogen [cytosol] + 2 H+ [cytosol] + Menaquinone 8 [cytosol] => 2 H+ [periplasm] + Menaquinol 8 [cytosol]. Hydrogenase (menaquinone8: 2 protons), periplasmatic, no gene assigned.
- 4 H+ [cytosol] + Menaquinol 8 [cytosol] + 0.5 O2 [cytosol] => H2O [cytosol] + 4 H+ [periplasm] + Menaquinone 8 [cytosol]. Cytochrome oxidase, proton pump (Menaquinol), periplasmatic, no gene assigned.
- H+ + Menaquinone 8 + NADH => Menaquinol 8 + NAD+ in the cytosol. NADH dehydrogenase (menaquinone-8 & 0 protons) (EC 1.6.5.3), encoded by ECEC1846_RS18500 or WP_001301763.1.
- 2 H+ [cytosol] + Menaquinol 8 [cytosol] + 0.5 O2 [cytosol] => H2O [cytosol] + 2 H+ [periplasm] + Menaquinone 8 [cytosol]. cytochrome oxidase bd (menaquinol-8: 2 protons), periplasmatic, no gene assigned.
- Dimethyl sulfoxide + Menaquinol 8 => Dimethyl sulfide + H2O + Menaquinone 8 in the cytosol. Dimethyl sulfoxide reductase (Menaquinol 8) (EC 1.8.5.3), encoded by (ECEC1846_RS20435 or ECEC1846_RS09505) and (ECEC1846_RS09500 or ECEC1846_RS20440) and (ECEC1846_RS09510 or ECEC1846_RS20430).
- Dimethyl sulfoxide [periplasm] + Menaquinol 8 [cytosol] => Dimethyl sulfide [periplasm] + H2O [periplasm] + Menaquinone 8 [cytosol]. Dimethyl sulfoxide reductase (Menaquinol), periplasmatic, no gene assigned.
- 2 H+ [periplasm] + 3 Menaquinol 8 [cytosol] + Nitrite [periplasm] => 2 H2O [periplasm] + 3 Menaquinone 8 [cytosol] + Ammonium [periplasm]. Ammonia-forming cytochrome c nitrite reductase, periplasmic (Menaquinol), periplasmatic, no gene assigned.
- 2 H+ [cytosol] + Menaquinol 8 [cytosol] + Nitrate [cytosol] => H2O [cytosol] + 2 H+ [periplasm] + Menaquinone 8 [cytosol] + Nitrite [cytosol]. Nitrate reductase (Menaquinol-8), periplasmatic, no gene assigned.
- 6 Ferricytochrome c + 2 H2O + Ammonium <=> 6 Ferrocytochrome C + 8 H+ + Nitrite in the cytosol. Cytochrome c nitrite reductase (EC 1.7.2.2), encoded by ECEC1846_RS01730.
- Menaquinol 8 [cytosol] + Nitrate [periplasm] => H2O [periplasm] + Menaquinone 8 [cytosol] + Nitrite [periplasm]. Respiratory nitrate reductase, periplasmic (Menaquinol), periplasmatic, no gene assigned.
- 2 H+ [periplasm] + Nitrite [periplasm] + 3 Ubiquinol-8 [cytosol] => 2 H2O [periplasm] + Ammonium [periplasm] + 3 Ubiquinone-8 [cytosol]. Ammonia-forming cytochrome c nitrite reductase, periplasmic (Ubiquinol), periplasmatic, no gene assigned.
- H+ + Menaquinol 8 + Trimethylamine N-oxide => H2O + Menaquinone 8 + trimethylamine in the cytosol. Trimethylamine N-oxide reductase (menaquinol 8) (EC 1.6.6.9), encoded by (ECEC1846_RS09510 or ECEC1846_RS20430) and (ECEC1846_RS20435 or ECEC1846_RS09505) and (ECEC1846_RS20440 or ECEC1846_RS09500).
- H+ [periplasm] + Menaquinol 8 [cytosol] + Trimethylamine N-oxide [periplasm] => H2O [periplasm] + Menaquinone 8 [cytosol] + trimethylamine [periplasm]. Trimethylamine N-oxide reductase menaquinol 8 (extracellular) irreversible, periplasmatic, no gene assigned.
- 2-Demethylmenaquinol 8 [cytosol] + H+ [periplasm] + Trimethylamine N-oxide [periplasm] <=> 2-Demethylmenaquinone 8 [cytosol] + H2O [periplasm] + trimethylamine [periplasm]. Trimethylamine N-oxide reductase demethylmenaquinol 8 (extracellular), periplasmatic, no gene assigned.
- 2-Demethylmenaquinone 8 + Hydrogen => 2-Demethylmenaquinol 8 in the cytosol. Hydrogenase (Demethylmenaquinone-8: 2 protons) (EC 1.12.99.6), encoded by (ECEC1846_RS07240 or ECEC1846_RS19695) and (ECEC1846_RS07255 or ECEC1846_RS19690).
- 2-Demethylmenaquinol 8 + Dimethyl sulfoxide => 2-Demethylmenaquinone 8 + Dimethyl sulfide + H2O in the cytosol. Dimethyl sulfoxide reductase (Demethylmenaquinol 8) (EC 1.8.5.3), encoded by (ECEC1846_RS09505 or ECEC1846_RS20435) and (ECEC1846_RS09500 or ECEC1846_RS20440) and (ECEC1846_RS20430 or ECEC1846_RS09510).
- 2-Demethylmenaquinone 8 + H+ + NADH => 2-Demethylmenaquinol 8 + NAD+ in the cytosol. NADH dehydrogenase (demethylmenaquinone-8 & 0 protons) (EC 1.6.5.3), encoded by WP_001301763.1 or ECEC1846_RS18500.
- 2-Demethylmenaquinol 8 [cytosol] + Dimethyl sulfoxide [periplasm] => 2-Demethylmenaquinone 8 [cytosol] + Dimethyl sulfide [periplasm] + H2O [periplasm]. Dimethyl sulfoxide reductase (2-demethylmenaquinone), periplasmatic, no gene assigned.
- 2-Demethylmenaquinol 8 + H+ + Trimethylamine N-oxide => 2-Demethylmenaquinone 8 + H2O + trimethylamine in the cytosol. Trimethylamine N-oxide reductase (demethylmenaquinol 8) (EC 1.6.6.9), encoded by (ECEC1846_RS20435 or ECEC1846_RS09505) and (ECEC1846_RS09500 or ECEC1846_RS20440) and (ECEC1846_RS20430 or ECEC1846_RS09510).
- H+ + NADH + Ubiquinone-8 => NAD+ + Ubiquinol-8 in the cytosol. NADH dehydrogenase (ubiquinone-8 ) (EC 1.6.5.3), encoded by WP_001301763.1 or ECEC1846_RS18500.
- 4.5 H+ [cytosol] + NADH [cytosol] + Ubiquinone-8 [cytosol] => 3.5 H+ [periplasm] + NAD+ [cytosol] + Ubiquinol-8 [cytosol]. NADH dehydrogenase (ubiquinone-8 & 3.5 protons), periplasmatic, no gene assigned.
- 2 H+ [cytosol] + Nitrate [cytosol] + Ubiquinol-8 [cytosol] => H2O [cytosol] + 2 H+ [periplasm] + Nitrite [cytosol] + Ubiquinone-8 [cytosol]. Nitrate reductase (Ubiquinol-8), periplasmatic, no gene assigned.
- Nitrate [periplasm] + Ubiquinol-8 [cytosol] => H2O [periplasm] + Nitrite [periplasm] + Ubiquinone-8 [cytosol]. Respiratory nitrate reductase, periplasmic (Ubiquinol), periplasmatic, no gene assigned.
- Glycerol 3-phosphate + Chinone <=> Dihydroxyacetone phosphate + Hydroquinone in the cytosol. sn-glycerol 3-phosphate:quinone oxidoreductase, encoded by WP_000448121.1.